Cell wall biosynthesis in Cellulosimicrobium cellulans J36
Subsystem of AGORA 1.03 Cellulosimicrobium cellulans J36, a genome-scale metabolic model of Cellulosimicrobium cellulans J36. It holds 28 reactions and 13 genes.

reaction | equation | compartment | EC | gene rule | PMID
Ethanolamine phosphorylase | Ethanolamine + phosphate → (2-Aminoethyl)phosphonate + Hydrogen peroxide | cytosol | - | g.216424.CDS.361 or g.216424.CDS.1718 | -
glucosamine-1-phosphate N-acetyltransferase | Acetyl-CoA + D-Glucosamine 1-phosphate → N-Acetyl-D-glucosamine 1-phosphate + CoA + H+ | cytosol | 2.3.1.157, 2.3.1.4 | g.216424.CDS.2942 and g.216424.CDS.2942 | -
phosphoglucosamine mutase | D-Glucosamine 1-phosphate ⇌ D-Glucosamine 6-phosphate | cytosol | 5.4.2.10 | g.216424.CDS.1456 | -
DTDP-4-Dehydrorhamnose 3, 5-Epimerase | dTDP-4-dehydro-6-deoxy-alpha-D-glucose(2-) → dTDP-4-dehydro-6-deoxy-L-mannose(2-) | cytosol | 5.1.3.13 | unknown gene | -
myristoyl-lipoteichoic acid synthesis (n=24), linked, N-acetylglucosamine substituted | Myristoyllipoteichoic acid (n=24), linked, unsubstituted + 24 UDP-N-acetyl-alpha-D-glucosamine(2-) ⇌ 24 H+ + Myristoyllipoteichoic acid (n=24), linked, N-acetyl-D-glucosamine + 24 UDP | cytosol | - | g.216424.CDS.454 | -
palmitoyl-lipoteichoic acid synthesis (n=24), linked, N-acetylglucosamine substituted | Palmitoyllipoteichoic acid (n=24), linked, unsubstituted + 24 UDP-N-acetyl-alpha-D-glucosamine(2-) ⇌ 24 H+ + Palmitoyllipoteichoic acid (n=24), linked, N-acetyl-D-glucosamine + 24 UDP | cytosol | - | g.216424.CDS.454 | -
stearoyl-lipoteichoic acid synthesis (n=24), linked, N-acetylglucosamine substituted | Stearoyllipoteichoic acid (n=24), linked, unsubstituted + 24 UDP-N-acetyl-alpha-D-glucosamine(2-) ⇌ 24 H+ + Stearoyllipoteichoic acid (n=24), linked, N-acetyl-D-glucosamine + 24 UDP | cytosol | - | g.216424.CDS.454 | -
anteisopentadecanoyl-lipoteichoic acid synthesis (n=24), linked, N-acetylglucosamine substituted | Anteisopentadecanoyllipoteichoic acid (n=24), linked, unsubstituted + 24 UDP-N-acetyl-alpha-D-glucosamine(2-) ⇌ Anteisopentadecanoyllipoteichoic acid (n=24), linked, N-acetyl-D-glucosamine + 24 H+ + 24 UDP | cytosol | - | g.216424.CDS.454 | -
anteisoheptadecanoyl-lipoteichoic acid synthesis (n=24), linked, N-acetylglucosamine substituted | Anteisoheptadecanoyllipoteichoic acid (n=24), linked, unsubstituted + 24 UDP-N-acetyl-alpha-D-glucosamine(2-) ⇌ Anteisoheptadecanoyllipoteichoic acid (n=24), linked, N-acetyl-D-glucosamine + 24 H+ + 24 UDP | cytosol | - | g.216424.CDS.454 | -
isotetradecanoyl-lipoteichoic acid synthesis (n=24), linked, N-acetylglucosamine substituted | Isotetradecanoyllipoteichoic acid (n=24), linked, unsubstituted + 24 UDP-N-acetyl-alpha-D-glucosamine(2-) ⇌ 24 H+ + Isotetradecanoyllipoteichoic acid (n=24), linked, N-acetyl-D-glucosamine + 24 UDP | cytosol | - | g.216424.CDS.454 | -
isopentadecanoyl-lipoteichoic acid synthesis (n=24), linked, N-acetylglucosamine substituted | Isopentadecanoyllipoteichoic acid (n=24), linked, unsubstituted + 24 UDP-N-acetyl-alpha-D-glucosamine(2-) ⇌ 24 H+ + Isopentadecanoyllipoteichoic acid (n=24), linked, N-acetyl-D-glucosamine + 24 UDP | cytosol | - | g.216424.CDS.454 | -
isohexadecanoyl-lipoteichoic acid synthesis (n=24), linked, N-acetylglucosamine substituted | Isohexadecanoyllipoteichoic acid (n=24), linked, unsubstituted + 24 UDP-N-acetyl-alpha-D-glucosamine(2-) ⇌ 24 H+ + Isohexadecanoyllipoteichoic acid (n=24), linked, N-acetyl-D-glucosamine + 24 UDP | cytosol | - | g.216424.CDS.454 | -
isoheptadecanoyl-lipoteichoic acid synthesis (n=24), linked, N-acetylglucosamine substituted | Isoheptadecanoyllipoteichoic acid (n=24), linked, unsubstituted + 24 UDP-N-acetyl-alpha-D-glucosamine(2-) ⇌ 24 H+ + Isoheptadecanoyllipoteichoic acid (n=24), linked, N-acetyl-D-glucosamine + 24 UDP | cytosol | - | g.216424.CDS.454 | -
Teichoic acid D-alanine substituted export | Peptidoglycan polymer (n-1 subunits) + Prenol-45n teichoic acid-alanine substituted ⇌ glycerol teichoic acid (n=45), linked, D-ala substituted + Undecaprenyl phosphate | cytosol | - | unknown gene and g.216424.CDS.2986 | -
UDP-N-acetylglucosamine:undecaprenylphosphate N-acetylglucosamine -1-phosphate transferase | UDP-N-acetyl-alpha-D-glucosamine(2-) + Undecaprenyl phosphate → UMP + Undecaprenyl diphospho N-acetyl-glucosamine | cytosol | - | g.216424.CDS.454 | -
phospho-N-acetylmuramoyl-pentapeptide-transferase (meso-2,6-diaminopimelate) | Undecaprenyl phosphate + UDP-N-acetylmuramoyl-L-alanyl-D-glutamyl-meso-2,6-diaminopimeloyl-D-alanyl-D-alanine → Undecaprenyl-diphospho-N-acetylmuramoyl-L-alanyl-D-glutamyl-meso-2,6-diaminopimeloyl-D-alanyl-D-alanine + UMP | cytosol | 2.7.8.13 | unknown gene | -
UDP-N-acetylglucosamine-N-acetylmuramyl-(pentapeptide)pyrophosphoryl-undecaprenol N-acetylglucosamine transferase | UDP-N-acetyl-alpha-D-glucosamine(2-) + Undecaprenyl-diphospho-N-acetylmuramoyl-L-alanyl-D-glutamyl-meso-2,6-diaminopimeloyl-D-alanyl-D-alanine → H+ + Undecaprenyl-diphospho-N-acetylmuramoyl-(N-acetylglucosamine)-L-ala-D-glu-meso-2,6-diaminopimeloyl-D-ala-D-ala + UDP | cytosol | 2.4.1.227 | g.216424.CDS.1037 | -
Peptidoglycan subunit synthesis | Peptidoglycan polymer (n-1 subunits) + H+ + Undecaprenyl-diphospho-N-acetylmuramoyl-(N-acetylglucosamine)-L-ala-D-glu-meso-2,6-diaminopimeloyl-D-ala-D-ala → Peptidoglycan polymer (n subunits) + CO2 + Undecaprenyl diphosphate | cytosol | - | g.216424.CDS.3035 | -
undecaprenyl-diphosphatase | H2O + Undecaprenyl diphosphate → H+ + phosphate + Undecaprenyl phosphate | cytosol | - | unknown gene | -
Teichoic acid glucose substituted export | Peptidoglycan polymer (n-1 subunits) + Prenol-45n teichoic acid-glucose substituted ⇌ glycerol teichoic acid (n=45), linked, glucose substituted + Undecaprenyl phosphate | cytosol | - | g.216424.CDS.2986 and unknown gene | -
Teichoic acid unsubstituted export | Peptidoglycan polymer (n-1 subunits) + Prenol-45n teichoic acid ⇌ glycerol teichoic acid (n=45), linked, unsubstituted + Undecaprenyl phosphate | cytosol | - | g.216424.CDS.2986 and unknown gene | -
UDP-N-acetylglucosamine-N-acetylmuramyl-(pentapeptide)pyrophosphoryl-undecaprenol N-acetylglucosamine transferase | Undecaprenyl-diphospho-N-acetylmuramoyl-L-alanyl-gamma-D-glutamyl-L-lysyl-D-alanyl-D-alanine + UDP-N-acetyl-alpha-D-glucosamine(2-) → H+ + Undecaprenyl-diphospho-N-acetylmuramoyl-(N-acetylglucosamine)-L-alanyl-gamma-D-glutamyl-L-lysyl-D-alanyl-D-alanine + UDP | cytosol | 2.4.1.227 | g.216424.CDS.1037 | -
UDP-N-acetylenolpyruvoylglucosamine reductase | H+ + NADPH + UDP-N-acetyl-3-O-(1-carboxyvinyl)-D-glucosamine → NADP+ + UDP-N-acetylmuramate | cytosol | 1.3.1.98 | g.216424.CDS.1175 | -
UDP-N-acetylmuramoyl-L-alanine synthetase | L-alanine + ATP + UDP-N-acetylmuramate → ADP + H+ + phosphate + UDP-N-acetylmuramoyl-L-alanine | cytosol | 6.3.2.8 | g.216424.CDS.1164 | -
UDP-N-acetylmuramoyl-L-alanyl-D-glutamate synthetase | ATP + D-Glutamate + UDP-N-acetylmuramoyl-L-alanine → ADP + H+ + phosphate + UDP-N-acetylmuramoyl-L-alanyl-D-glutamate | cytosol | 6.3.2.9 | g.216424.CDS.1695 | -
UDP-N-acetylmuramoyl-L-alanyl-D-glutamyl-meso-2,6-diaminopimelate synthetase | meso-2,6-Diaminoheptanedioate + ATP + UDP-N-acetylmuramoyl-L-alanyl-D-glutamate → ADP + H+ + phosphate + UDP-N-acetylmuramoyl-L-alanyl-D-gamma-glutamyl-meso-2,6-diaminopimelate | cytosol | 6.3.2.13 | g.216424.CDS.1345 | -
UDP-N-acetylmuramoyl-L-alanyl-D-glutamyl-meso-2,6-diaminopimeloyl-D-alanyl-D-alanine synthetase | D-Alanyl-D-alanine + ATP + UDP-N-acetylmuramoyl-L-alanyl-D-gamma-glutamyl-meso-2,6-diaminopimelate → ADP + H+ + phosphate + UDP-N-acetylmuramoyl-L-alanyl-D-glutamyl-meso-2,6-diaminopimeloyl-D-alanyl-D-alanine | cytosol | 6.3.2.10 | g.216424.CDS.1686 | -
undecaprenyl-diphosphate synthase | all trans Decaprenyl diphosphate + Isopentenyl diphosphate → Diphosphate + Undecaprenyl diphosphate | cytosol | - | unknown gene | -

Genes: g.216424.CDS.454, g.216424.CDS.361, g.216424.CDS.1718, g.216424.CDS.2942, g.216424.CDS.3035, g.216424.CDS.1456, g.216424.CDS.2986, g.216424.CDS.1345, g.216424.CDS.1037, g.216424.CDS.1695, g.216424.CDS.1164, g.216424.CDS.1175, g.216424.CDS.1686